Prokaryote_Universal (emmamglass/reconstructor): superpathway of pyrimidine deoxyribonucleotides de novo biosynthesis (E. coli)
Organism: an organism or community that the file does not name
9 reactions.
The model file names no subsystems; reactions are grouped by the subsystem or pathway that their identifiers have in BiGG, VMH, KEGG or MetaCyc, so a group may be only a fragment of its pathway.

1. RIBONUCLEOSIDE-DIP-REDUCTII-RXN (rxn20782_c), EC 1.17.4.-
   H2O + dCDP + Reduced-NrdH-Proteins <=> 4 H+ + CDP + Oxidized-NrdH-Proteins  (cytosol)

2. RIBONUCLEOSIDE-DIP-REDUCTII-RXN (rxn33603_c), EC 1.17.4.-
   4 H+ + CDP + Oxidized-NrdH-Proteins <=> H2O + dCDP + Reduced-NrdH-Proteins  (cytosol)

3. RIBONUCLEOSIDE-DIP-REDUCTII-RXN (rxn33605_c), EC 1.17.4.-
   4 H+ + CDP + Oxidized-NrdH-Proteins <=> H2O + dCDP + Reduced-NrdH-Proteins  (cytosol)

4. RIBONUCLEOSIDE-DIP-REDUCTII-RXN (rxn33667_c), EC 1.17.4.-
   4 H+ + CDP + Oxidized-NrdH-Proteins <=> H2O + dCDP + Reduced-NrdH-Proteins  (cytosol)

5. rxn48388_c
   H2O + dCDP + Oxidized-NrdH-Proteins <=> CDP + Reduced-NrdH-Proteins  (cytosol)

6. RXN0-722 (rxn26470_c), EC 1.17.4.-
   UDP + Reduced-NrdH-Proteins <=> H2O + dUDP + Oxidized-NrdH-Proteins  (cytosol)

7. RXN0-722 (rxn33406_c), EC 1.17.4.-
   UDP + Reduced-NrdH-Proteins <=> H2O + dUDP + Oxidized-NrdH-Proteins  (cytosol)

8. RXN0-722 (rxn33414_c), EC 1.17.4.-
   UDP + Reduced-NrdH-Proteins <=> H2O + dUDP + Oxidized-NrdH-Proteins  (cytosol)

9. RXN0-722 (rxn33416_c), EC 1.17.4.-
   UDP + Reduced-NrdH-Proteins <=> H2O + dUDP + Oxidized-NrdH-Proteins  (cytosol)